One subsystem of Path2Models BMID000000142455, a genome-scale metabolic model of Candidatus Kinetoplastibacterium crithidii (ex Angomonas deanei ATCC 30255): 13 reactions and 13 genes.
The model assigns no subsystems; reactions are grouped by the KEGG pathway of their KEGG reaction, so a group may be only a fragment of its pathway. Arrows are two-way because the pipeline did not curate directions.

- D-fructofuranose 1,6-bisphosphate(4-) ⇌ D-glyceraldehyde 3-phosphate + glycerone phosphate in the intracellular. D-fructose-1,6-bisphosphate D-glyceraldehyde-3-phosphate-lyase (glycerone-phosphate-forming) (EC 4.1.2.13), encoded by CKCE_0740.
- 3-phospho-D-glycerate ⇌ 2-phospho-D-glycerate in the intracellular. 2-Phospho-D-glycerate 2,3-phosphomutase (EC 5.4.2.1, 5.4.2.4), encoded by CKCE_0490.
- H2O + phosphoenolpyruvate ⇌ 2-phospho-D-glycerate in the intracellular. 2-phospho-D-glycerate hydro-lyase (phosphoenolpyruvate-forming) (EC 4.2.1.11), encoded by CKCE_0172.
- H2O + D-fructofuranose 1,6-bisphosphate(4-) ⇌ beta-D-fructofuranose 6-phosphate(2-) + phosphate in the intracellular. D-Fructose-1,6-bisphosphate 1-phosphohydrolase (EC 3.1.3.11), encoded by CKCE_0254.
- H(+) + D-fructofuranose 1,6-bisphosphate(4-) + ADP ⇌ ATP + beta-D-fructofuranose 6-phosphate(2-) in the intracellular. ATP:D-fructose-6-phosphate 1-phosphotransferase (EC 2.7.1.11), encoded by CKCE_0254.
- diphosphate(3-) + AMP + acetyl-CoA(4-) ⇌ CoA + acetate + ATP in the intracellular. Acetate:CoA ligase (AMP-forming) (EC 6.2.1.1), encoded by CKCE_0169.
- 2-oxoglutarate + O-phospho-L-serine ⇌ 3-phospho-hydroxypyruvate + L-glutamate in the intracellular. 3-Phosphoserine:2-oxoglutarate aminotransferase (EC 2.6.1.52), encoded by CKCE_0185.
- H(+) + oxaloacetate + phosphate ⇌ CO(2) + H2O + phosphoenolpyruvate in the intracellular. phosphate:oxaloacetate carboxy-lyase (adding phosphate;phosphoenolpyruvate-forming) (EC 4.1.1.31), encoded by CKCE_0685.
- H(+) + CO(2) + reduced ferredoxin + acetyl-CoA(4-) ⇌ CoA + oxidized ferredoxin + pyruvate in the intracellular. pyruvate:ferredoxin 2-oxidoreductase (CoA-acetylating) (EC 1.2.7.-, 1.2.7.1), encoded by CKCE_0179 or CKCE_0325 or CKCE_0326 or CKCE_0327.
- H2O + pyruvate + ATP ⇌ 2 H(+) + AMP + phosphoenolpyruvate + phosphate in the intracellular. ATP:pyruvate,water phosphotransferase (EC 2.7.9.2), encoded by CKCE_0291.
- (6R)-5,10-methylenetetrahydrofolate + H2O + glycine ⇌ L-serine + (6S)-5,6,7,8-tetrahydrofolate in the intracellular. 5,10-Methylenetetrahydrofolate:glycine hydroxymethyltransferase (EC 2.1.2.1), encoded by CKCE_0459.
- H2O + glycine + 5,10-methylenetetrahydromethanopterin(3-) ⇌ L-serine + 5,6,7,8-tetrahydromethanopterin(3-) in the intracellular. 5,10-methylenetetrahydromethanopterin:glycine hydroxymethyltransferase (EC 2.1.2.-, 2.1.2.1), encoded by CKCE_0459.
- L-serine + glyoxylate ⇌ glycine + 3-hydroxypyruvate in the intracellular. L-Serine:glyoxylate aminotransferase (EC 2.6.1.45), encoded by CKCE_0459.

Subsystem: Methane metabolism